One subsystem of GCF_009876415.1 (pascalaldo/bigg_models_data), a genome-scale metabolic model of an organism or community that the file does not name: 11 reactions and 13 genes.
The model file names no subsystems; reactions are grouped by the subsystem or pathway that their identifiers have in BiGG, VMH, KEGG or MetaCyc, so a group may be only a fragment of its pathway.

1. Allantoate amidinohydrolase  reversible, EC 3.5.3.4
   Allantoate + H2O <-> (-)-Ureidoglycolate + Urea  (cytosol)

2. Phosphoribosylpyrophosphate synthetase, EC 2.7.6.1
   ATP + Alpha-D-Ribose 5-phosphate <-> AMP + H+ + 5-Phospho-alpha-D-ribose 1-diphosphate  (cytosol)
   Genes: CLOINNGCF_009876415_08640

3. ATP phosphoribosyltransferase, EC 2.4.2.17
   ATP + 5-Phospho-alpha-D-ribose 1-diphosphate -> Diphosphate + 1-(5-Phosphoribosyl)-ATP  (cytosol)
   Genes: CLOINNGCF_009876415_02440

4. Phosphoribosyl-ATP pyrophosphatase, EC 3.6.1.31
   H2O + 1-(5-Phosphoribosyl)-ATP -> H+ + Diphosphate + 1-(5-Phosphoribosyl)-AMP  (cytosol)
   Genes: CLOINNGCF_009876415_02480

5. Phosphoribosyl-AMP cyclohydrolase, EC 3.5.4.19
   H2O + 1-(5-Phosphoribosyl)-AMP -> 1-(5-Phosphoribosyl)-5-[(5-phosphoribosylamino)methylideneamino]imidazole-4-carboxamide  (cytosol)
   Genes: CLOINNGCF_009876415_02475 or CLOINNGCF_009876415_02480

6. 1-(5-phosphoribosyl)-5-[(5-phosphoribosylamino)methylideneamino)imidazole-4-carboxamide isomerase, EC 5.3.1.16
   1-(5-Phosphoribosyl)-5-[(5-phosphoribosylamino)methylideneamino]imidazole-4-carboxamide <-> 5-[(5-phospho-1-deoxyribulos-1-ylamino)methylideneamino]-1-(5-phosphoribosyl)imidazole-4-carboxamide  (cytosol)
   Genes: CLOINNGCF_009876415_02465

7. Imidazole-glycerol-3-phosphate synthase, EC 2.4.2.-, 4.1.3.-
   L-Glutamine + 5-[(5-phospho-1-deoxyribulos-1-ylamino)methylideneamino]-1-(5-phosphoribosyl)imidazole-4-carboxamide -> 5-Amino-1-(5-Phospho-D-ribosyl)imidazole-4-carboxamide + D-erythro-1-(Imidazol-4-yl)glycerol 3-phosphate + L-Glutamate + H+  (cytosol)
   Genes: CLOINNGCF_009876415_02460 or CLOINNGCF_009876415_02470 or (CLOINNGCF_009876415_02460 and CLOINNGCF_009876415_02470)

8. Imidazoleglycerol-phosphate dehydratase, EC 4.2.1.19
   D-erythro-1-(Imidazol-4-yl)glycerol 3-phosphate -> H2O + 3-(Imidazol-4-yl)-2-oxopropyl phosphate  (cytosol)
   Genes: CLOINNGCF_009876415_02455

9. Histidinol-phosphate transaminase, EC 2.6.1.9
   L-Glutamate + 3-(Imidazol-4-yl)-2-oxopropyl phosphate -> 2-Oxoglutarate + L-Histidinol phosphate  (cytosol)
   Genes: CLOINNGCF_009876415_02450

10. Histidinol-phosphatase, EC 3.1.3.15
   H2O + L-Histidinol phosphate -> L-Histidinol + Phosphate  (cytosol)
   Genes: CLOINNGCF_009876415_02455 or CLOINNGCF_009876415_03530 or CLOINNGCF_009876415_06155 or CLOINNGCF_009876415_20475

11. Histidinol dehydrogenase, EC 1.1.1.23
   H2O + L-Histidinol + 2 NAD+ -> 3 H+ + L-Histidine + 2 NADH  (cytosol)
   Genes: CLOINNGCF_009876415_02445

Subsystem: Histidine metabolism